# Amino sugar and nucleotide sugar metabolism - Burkholderia mallei 2000031063
KEGG pathway bmai00520
Organism: Burkholderia mallei 2000031063 (Prokaryotes > Bacteria > Betaproteobacteria > Burkholderia)
Projected from a reference pathway through KEGG orthologs, so not all of it need apply to this organism.
Class: Metabolism > Glycan biosynthesis and metabolism

UDP-MurNAc biosynthesis, Fru-6P => UDP-MurNAc (module M00995, complete in this genome)
1. D-Fructose 6-phosphate => D-Glucosamine 6-phosphate. L-Glutamine + D-Fructose 6-phosphate <=> L-Glutamate + D-Glucosamine 6-phosphate (R00768, EC 2.6.1.16). Catalysed by glutamine---fructose-6-phosphate transaminase (isomerizing): DM57_1829, DM57_2145, DM57_2793.
2. D-Glucosamine 6-phosphate <=> alpha-D-Glucosamine 1-phosphate. alpha-D-Glucosamine 1-phosphate <=> D-Glucosamine 6-phosphate (R02060, EC 5.4.2.10). Catalysed by phosphoglucosamine mutase: glmM (DM57_2847).
3. alpha-D-Glucosamine 1-phosphate => N-Acetyl-alpha-D-glucosamine 1-phosphate. Acetyl-CoA + alpha-D-Glucosamine 1-phosphate <=> CoA + N-Acetyl-alpha-D-glucosamine 1-phosphate (R05332, EC 2.3.1.157). Catalysed by bifunctional UDP-N-acetylglucosamine pyrophosphorylase / glucosamine-1-phosphate N-acetyltransferase: DM57_2144.
4. N-Acetyl-alpha-D-glucosamine 1-phosphate => UDP-N-acetyl-alpha-D-glucosamine. UTP + N-Acetyl-alpha-D-glucosamine 1-phosphate <=> Diphosphate + UDP-N-acetyl-alpha-D-glucosamine (R00416, EC 2.7.7.23). Catalysed by bifunctional UDP-N-acetylglucosamine pyrophosphorylase / glucosamine-1-phosphate N-acetyltransferase: DM57_2144.
5. UDP-N-acetyl-alpha-D-glucosamine => UDP-N-acetyl-3-(1-carboxyvinyl)-D-glucosamine. Phosphoenolpyruvate + UDP-N-acetyl-alpha-D-glucosamine <=> UDP-N-acetyl-3-(1-carboxyvinyl)-D-glucosamine + Orthophosphate (R00660, EC 2.5.1.7). Catalysed by UDP-N-acetylglucosamine 1-carboxyvinyltransferase: DM57_10830, DM57_1464.
6. UDP-N-acetyl-3-(1-carboxyvinyl)-D-glucosamine => UDP-N-acetylmuramate. UDP-N-acetylmuramate + NAD+ <=> UDP-N-acetyl-3-(1-carboxyvinyl)-D-glucosamine + NADH + H+ (R03191, EC 1.3.1.98). Catalysed by UDP-N-acetylmuramate dehydrogenase: DM57_2399. Alternatively: UDP-N-acetylmuramate + NADP+ <=> UDP-N-acetyl-3-(1-carboxyvinyl)-D-glucosamine + NADPH + H+ (R03192, EC 1.3.1.98). Catalysed by UDP-N-acetylmuramate dehydrogenase: DM57_2399.

UDP-MurNAc biosynthesis, anhMurNAc => UDP-MurNAc (module M00996, complete in this genome)
1. 1,6-Anhydro-N-acetyl-beta-muramate => N-Acetylmuramic acid 6-phosphate. ATP + 1,6-Anhydro-N-acetyl-beta-muramate + H2O <=> ADP + N-Acetylmuramic acid 6-phosphate (R12755, EC 2.7.1.170). Catalysed by anhydro-N-acetylmuramic acid kinase: DM57_1124.
2. N-Acetylmuramic acid 6-phosphate => N-Acetylmuramate. N-Acetylmuramic acid 6-phosphate + H2O <=> N-Acetylmuramate + Orthophosphate (R11785, EC 3.1.3.105). Catalysed by N-acetyl-D-muramate 6-phosphate phosphatase: DM57_2464.
3. N-Acetylmuramate => N-Acetylmuramic acid alpha-1-phosphate. N-Acetylmuramate + ATP <=> N-Acetylmuramic acid alpha-1-phosphate + ADP (R11024, EC 2.7.1.221). Catalysed by N-acetylmuramate 1-kinase: DM57_2242.
4. N-Acetylmuramic acid alpha-1-phosphate => UDP-N-acetylmuramate. N-Acetylmuramic acid alpha-1-phosphate + UTP <=> UDP-N-acetylmuramate + Diphosphate (R11025, EC 2.7.7.99). Catalysed by N-acetyl-alpha-D-muramate 1-phosphate uridylyltransferase: DM57_2241.

UDP-Glc biosynthesis, Glc => UDP-Glc (module M00549, complete in this genome)
1. alpha-D-Glucose => alpha-D-Glucose 6-phosphate. ATP + alpha-D-Glucose <=> ADP + alpha-D-Glucose 6-phosphate (R01786, EC 2.7.1.2). Catalysed by glucokinase: DM57_915.
2. alpha-D-Glucose 6-phosphate <=> D-Glucose 1-phosphate. D-Glucose 1-phosphate <=> alpha-D-Glucose 6-phosphate (R00959, EC 5.4.2.2). Catalysed by phosphomannomutase / phosphoglucomutase: DM57_970.
3. D-Glucose 1-phosphate <=> UDP-glucose. UTP + D-Glucose 1-phosphate <=> Diphosphate + UDP-glucose (R00289, EC 2.7.7.9). Catalysed by UTP--glucose-1-phosphate uridylyltransferase: DM57_07470, DM57_2982.

GDP-Man biosynthesis, Fru-6P => GDP-Man (module M01000, complete in this genome)
1. D-Fructose 6-phosphate <=> D-Mannose 6-phosphate. D-Mannose 6-phosphate <=> D-Fructose 6-phosphate (R00772, EC 5.3.1.8). Catalysed by mannose-1-phosphate guanylyltransferase / mannose-6-phosphate isomerase: DM57_1087, DM57_2188.
2. D-Mannose 6-phosphate <=> D-Mannose 1-phosphate (R01818, EC 5.4.2.8). Catalysed by phosphomannomutase / phosphoglucomutase: DM57_970.
3. D-Mannose 1-phosphate <=> GDP-mannose. GTP + D-Mannose 1-phosphate <=> Diphosphate + GDP-mannose (R00885, EC 2.7.7.13). Catalysed by mannose-1-phosphate guanylyltransferase / mannose-6-phosphate isomerase: DM57_1087, DM57_2188.

UDP-Xyl/L-Ara biosynthesis, UDP-Glc => UDP-Xyl => UDP-L-Ala (module M00997, partly present)
1. UDP-glucose => UDP-glucuronate. UDP-glucose + H2O + 2 NAD+ <=> UDP-glucuronate + 2 NADH + 2 H+ (R00286, EC 1.1.1.22). Catalysed by UDPglucose 6-dehydrogenase: DM57_2450.
2. UDP-glucuronate => UDP-D-xylose. UDP-glucuronate <=> UDP-D-xylose + CO2 (R01384, EC 4.1.1.35). Catalysed by UDP-glucuronate decarboxylase: DM57_06185.
3. UDP-D-xylose <=> UDP-L-arabinose. Reaction R01473. No gene is listed for this step.

Further reactions
UDP-glucose <=> UDP-alpha-D-galactose (R00291, EC 5.1.3.2). Catalysed by UDP-glucose 4-epimerase: DM57_974.
Chitin => N-Acetyl-D-glucosamine. Chitin + H2O <=> N-Acetyl-D-glucosamine + Chitin (R01206, EC 3.2.1.14). Catalysed by chitinase: DM57_58.
N-Acetyl-D-glucosamine 6-phosphate => D-Glucosamine 6-phosphate. N-Acetyl-D-glucosamine 6-phosphate + H2O <=> D-Glucosamine 6-phosphate + Acetate (R02059, EC 3.5.1.25). Catalysed by N-acetylglucosamine-6-phosphate deacetylase: DM57_1828.
N-Acetyl-D-glucosamine => N-Acetyl-D-glucosamine 6-phosphate. Protein N(pi)-phospho-L-histidine + N-Acetyl-D-glucosamine <=> Protein histidine + N-Acetyl-D-glucosamine 6-phosphate (R05199, EC 2.7.1.193). Catalysed by N-acetylglucosamine PTS system EIICBA or EIICB component: DM57_1831.
N-Acetyl-D-glucosamine => N-Acetyl-alpha-D-glucosamine 1-phosphate. N-Acetyl-D-glucosamine + ATP <=> N-Acetyl-alpha-D-glucosamine 1-phosphate + ADP (R08968, EC 2.7.1.162, 2.7.1.-). Catalysed by N-acetylmuramate 1-kinase: DM57_2242.
D-Glucosamine => D-Glucosamine 6-phosphate. ATP + D-Glucosamine <=> ADP + D-Glucosamine 6-phosphate (R01961, EC 2.7.1.8). Catalysed by glucosamine kinase: DM57_1623.
Chitin => Chitobiose. Chitin + H2O <=> Chitobiose + Chitin (R02334, EC 3.2.1.14). Catalysed by chitinase: DM57_58.
Chitobiose => N-Acetyl-D-glucosamine. Chitobiose + H2O <=> 2 N-Acetyl-D-glucosamine (R00022, EC 3.2.1.52). Catalysed by beta-N-acetylhexosaminidase: DM57_2567; hexosaminidase: DM57_1832.
alpha-D-Glucose 6-phosphate <=> beta-D-Fructose 6-phosphate (R02740, EC 5.3.1.9). Catalysed by glucose-6-phosphate isomerase: DM57_284.
alpha-D-Glucose 6-phosphate <=> D-Fructose 6-phosphate (R13199, EC 5.3.1.9). Catalysed by glucose-6-phosphate isomerase: DM57_284.
D-Glucose 1-phosphate => dTDP-glucose. dTTP + D-Glucose 1-phosphate <=> Diphosphate + dTDP-glucose (R02328, EC 2.7.7.24). Catalysed by glucose-1-phosphate thymidylyltransferase: DM57_789.
D-Mannose => D-Mannose 6-phosphate. Protein N(pi)-phospho-L-histidine + D-Mannose <=> Protein histidine + D-Mannose 6-phosphate (R02630, EC 2.7.1.191). Catalysed by mannose PTS system EIIA component: DM57_1868.
D-Fructose => D-Fructose 6-phosphate. ATP + D-Fructose <=> ADP + D-Fructose 6-phosphate (R00760, EC 2.7.1.4). Catalysed by fructokinase: DM57_2137, DM57_2357.

Modules complete in this genome
UDP-Glc biosynthesis, Glc => UDP-Glc (M00549)
UDP-GlcNAc biosynthesis, prokaryotes, Fru-6P => UDP-GlcNAc (M00909)
UDP-MurNAc biosynthesis, Fru-6P => UDP-MurNAc (M00995)
UDP-MurNAc biosynthesis, anhMurNAc => UDP-MurNAc (M00996)
GDP-Man biosynthesis, Fru-6P => GDP-Man (M01000)
